Path2Models BMID000000141683: Biosynthesis of siderophore group nonribosomal peptides
Organism: Flavobacterium indicum (strain DSM 17447 / CIP 109464 / GPTSA100-9)
1 reaction and 1 gene.
The model assigns no subsystems; reactions are grouped by the KEGG pathway of their KEGG reaction, so a group may be only a fragment of its pathway. Arrows are two-way because the pipeline did not curate directions.

reaction | equation | compartment | EC | gene rule | PMID
chorismate hydroxymutase | chorismate(2-) <-> isochorismate(2-) | intracellular | 5.4.4.2, 5.4.99.6 | KQS_09880 | -